Cardiolipin Biosynthesis CL(i-13:0/i-15:0/a-15:0/i-22:0) (SMP0057914, PW058839)

Organism: Homo sapiens
Category: Disease

Description
Cardiolipin (CL) is an important component of the inner mitochondrial membrane where it constitutes about 20% of the total lipid composition. It is essential for the optimal function of numerous enzymes that are involved in mitochondrial energy metabolism. (Wikipedia) Cardiolipin biosynthesis occurs mainly in the mitochondria, but there also exists an alternative synthesis route for CDP-diacylglycerol that takes place in the endoplasmic reticulum. This second route may supplement this pathway. All membrane-localized enzymes are coloured dark green in the image. First, dihydroxyacetone phosphate (or glycerone phosphate) from glycolysis is used by the cytosolic enzyme glycerol-3-phosphate dehydrogenase [NAD(+)] to synthesize sn-glycerol 3-phosphate. Second, the mitochondrial outer membrane enzyme glycerol-3-phosphate acyltransferase esterifies an acyl-group to the sn-1 position of sn-glycerol 3-phosphate to form 1-acyl-sn-glycerol 3-phosphate (lysophosphatidic acid or LPA). Third, the enzyme 1-acyl-sn-glycerol-3-phosphate acyltransferase converts LPA into phosphatidic acid (PA or 1,2-diacyl-sn-glycerol 3-phosphate) by esterifying an acyl-group to the sn-2 position of the glycerol backbone. PA is then transferred to the inner mitochondrial membrane to continue cardiolipin synthesis. Fourth, magnesium-dependent phosphatidate cytidylyltransferase catalyzes the conversion of PA into CDP-diacylglycerol. Fifth, CDP-diacylglycerol--glycerol-3-phosphate 3-phosphatidyltransferase synthesizes phosphatidylglycerophosphate (PGP). Sixth, phosphatidylglycerophosphatase and protein-tyrosine phosphatase dephosphorylates PGP to form phosphatidylglycerol (PG). Last, cardiolipin synthase catalyzes the synthesis of cardiolipin by transferring a phosphatidyl group from a second CDP-diacylglycerol to PG. It requires a divalent metal cation cofactor. Newly synthesized cardiolipins undergo remodeling, a process carried out by the enzyme tafazzin. A mutated tafazzin gene disrupts this post-synthetic remodeling and causes Barth syndrome (BTHS), an X-linked human disease (PMID: 16973164). BTHS patients seem to lack acyl specificity and consequently, many potential cardiolipin species can exist (PMID: 16226238).

Proteins
Phosphatidate cytidylyltransferase 2 (CDS2, O95674); Cardiolipin synthase (CRLS1, Q9UJA2); CDP-diacylglycerol--glycerol-3-phosphate 3-phosphatidyltransferase, mitochondrial (PGS1, Q32NB8); Glycerol-3-phosphate acyltransferase 1, mitochondrial (GPAM, Q9HCL2); Glycerol-3-phosphate dehydrogenase [NAD(+)], cytoplasmic (GPD1, P21695); Phosphatidylglycerophosphatase and protein-tyrosine phosphatase 1 (PTPMT1, Q8WUK0); 1-acyl-sn-glycerol-3-phosphate acyltransferase epsilon (AGPAT5, Q9NUQ2)

Metabolites
CDP-DG(a-15:0/i-22:0); CDP-DG(i-13:0/i-15:0); CL(i-13:0/i-15:0/a-15:0/i-22:0); Coenzyme A; Cytidine monophosphate; Cytidine triphosphate; Dihydroxyacetone phosphate; Glycerol 3-phosphate; Hydrogen Ion; Isopentadecanoyl-CoA; Isotridecanoyl-CoA; LPA(i-13:0/0:0); NAD; NADH; PA(i-13:0/i-15:0); PG(i-13:0/i-15:0); PGP(i-13:0/i-15:0); Phosphate; Pyrophosphate; Water

Steps
1. NADH + Dihydroxyacetone phosphate + Hydrogen Ion => NAD + Glycerol 3-phosphate; catalyst: Glycerol-3-phosphate dehydrogenase [NAD(+)], cytoplasmic (GPD1)
2. Isotridecanoyl-CoA + Glycerol 3-phosphate => Coenzyme A + LPA(i-13:0/0:0); catalyst: Glycerol-3-phosphate acyltransferase 1, mitochondrial (GPAM)
3. LPA(i-13:0/0:0) + Isopentadecanoyl-CoA => Coenzyme A + PA(i-13:0/i-15:0); catalyst: 1-acyl-sn-glycerol-3-phosphate acyltransferase epsilon (AGPAT5)
4. PA(i-13:0/i-15:0) + Cytidine triphosphate => CDP-DG(i-13:0/i-15:0) + Pyrophosphate; catalyst: Phosphatidate cytidylyltransferase 2 (CDS2); EC 2.7.7.41
5. CDP-DG(i-13:0/i-15:0) + Glycerol 3-phosphate => Cytidine monophosphate + PGP(i-13:0/i-15:0); catalyst: CDP-diacylglycerol--glycerol-3-phosphate 3-phosphatidyltransferase, mitochondrial (PGS1); EC 2.7.8.5
6. Water + PGP(i-13:0/i-15:0) => PG(i-13:0/i-15:0) + Phosphate; catalyst: Phosphatidylglycerophosphatase and protein-tyrosine phosphatase 1 (PTPMT1)
7. CDP-DG(a-15:0/i-22:0) + PG(i-13:0/i-15:0) => Cytidine monophosphate + CL(i-13:0/i-15:0/a-15:0/i-22:0); catalyst: Cardiolipin synthase (CRLS1)

Linked pathways
Glycolysis via Dihydroxyacetone phosphate

References
PMID 16678169, PMID 21173190, PMID 22409430, PMID 18238778, PMID 16460752, PMID 24549054, PMID 7772607, PMID 14702039, PMID 17974005